40091.23 (emmamglass/PATHGENN), a genome-scale metabolic model of Helcococcus kunzii: subsystems with one or two reactions
The model file names no subsystems; reactions are grouped by the subsystem or pathway that their identifiers have in BiGG, VMH, KEGG or MetaCyc, so a group may be only a fragment of its pathway.
Gene identifiers with a prefix, such as btrh:F543_17070, appear to be sequence matches in KEGG and can belong to other species.

- kdo2-lipid a + ACP <-> Lauroyl-KDO2-lipid IV(A) + Myristoyl-ACP in the cytosol. Endotoxin Synthesis (myristoyl transferase) (EC 2.3.1.-), encoded by btrh:F543_17070.
- UDP-2,3-bis(3-hydroxytetradecanoyl)glucosamine + Lipid X <-> Lipid A disaccharide + UDP in the cytosol. Udp-2,3-Bis(3-Hydroxytetradecanoyl)Glucosamine:2,3-Bis-(3-Hydroxytetradecanoyl)-Alpha-D-Glucosaminyl-1-Phosphate 2,3-Bis(3-Hydroxytetradecanoyl)-Glucosaminyltransferase (EC 2.4.1.182), encoded by bacc:BRDCF_p905.
Subsystem: Lipopolysaccharide biosynthesis

- ribose-5-phosphate + Aminofructose 6-phosphate <-> Iminoerythrose 4-phosphate + Sedoheptulose7-phosphate in the cytosol. 1-deoxy-1-imino-D-erythrose 4-phosphate synthase (EC 2.2.1.1), encoded by vte:BHY08_01575 or bprl:CL2_23280 or hhw:NCTC503_02090 or apv:Apar_0129 or bcl:ABC0948.
Subsystem: Biosynthesis of ansamycins

- D-fructose-6-phosphate + Glyceraldehyde3-phosphate <-> D-Erythrose4-phosphate + D-Xylulose5-phosphate in the cytosol. Transketolase, Putative (EC 2.2.1.1), encoded by vte:BHY08_01575 or bprl:CL2_23280 or hhw:NCTC503_02090 or apv:Apar_0129 or bcl:ABC0948.
- Glycerone-phosphate + D-Erythrose4-phosphate <-> Sedoheptulose 1,7-bisphosphate in the cytosol. Sedoheptulose 1,7-Bisphosphate D-Glyceraldehyde-3-Phosphate-Lyase (EC 4.1.2.-, 4.1.2.13), encoded by cbar:PATL70BA_0638.
Subsystem: Carbon fixation in photosynthetic organisms

- Molybdate + 5'-O-{[({[(5aR,8R,9aR)-2-amino-4-oxo-6-sulfanyl-7-sulfido-3,5,5a,8,9a,10-hexahydro-4H-pyrano[3,2-g]pteridin-8-yl]methoxy}phosphinato)oxy]phosphinato}adenosine + H+ <-> Mo-molybdopterin + H2O + AMP in the cytosol. Adenylyl-Molybdopterin:Molybdate Molybdate Transferase (Amp-Forming) (EC 2.10.1.1), encoded by iva:Isova_2221 or aai:AARI_04680.
Subsystem: molybdenum cofactor biosynthesis

- Succinate + Q <-> Fumarate + QH2 in the cytosol. Complex_II (EC 1.3.5.1), encoded by lpd:AYR62_15150 or acel:acsn021_35790 or fpr:FP2_16180 or apr:Apre_0138 or lpx:ASU28_14005 or echg:FY206_15770 or dho:Dia5BBH33_19960 or pxv:FXF36_03685.
Subsystem: Citrate cycle (TCA cycle)

- NAD + CoA + Pyruvate <-> CO2 + Acetyl-CoA + NADH in the cytosol. Pyruvate Dehydrogenase (EC 1.2.1.-, 1.2.1.M10, 1.2.4.1), encoded by vmo:VMUT_1161 or got:AXE85_07650 or gsa:FOC50_05850 or csh:Closa_1168 or gha:NCTC10459_01425 or got:AXE85_07645 or mbj:KQ51_01073.
Subsystem: pyruvate fermentation to acetate and lactate I

- Estrone 3-sulfate + H2O -> Estrone + Sulfate + H+ in the cytosol. Estrone 3-sulfate sulfohydrolase (EC 3.1.6.1, 3.1.6.2), encoded by vbl:L21SP4_02331 or bip:Bint_1411 or vir:X953_15095 or plw:D5F53_12285.
Subsystem: Steroid hormone biosynthesis

- 3-Ketolactose + H2O <-> 3-Keto-beta-D-galactose + beta-D-Glucose in the cytosol. 3-Ketolactose Hydrolase (EC 3.2.1.23), encoded by bbp:BBPR_0482 or fsa:C5Q98_05980 or alus:STSP2_02529 or cbv:U729_413 or lrs:PX52LOC_03356 or siu:SII_0432 or bbf:BBB_0459.
Subsystem: lactose degradation II

- NAD + Succinate <-> NADH + H+ + Fumarate in the cytosol. Nadh-Dependent Fumarate Reductase (EC 1.3.1.6), encoded by aae:aq_835.
Subsystem: Carbon fixation pathways in prokaryotes

- Acrylamide + H2O -> Acrylate + NH3 in the cytosol. Acrylamidase (EC 3.5.1.4), encoded by vei:Veis_0353 or lagg:B0E33_10030.
- 3-Vinylcatechol + O2 -> 2-Hydroxy-6-oxoocta-2,4,7-trienoate + H+ in the cytosol. rxn03704 (EC 1.13.11.2), encoded by marr:BKP56_12390.
Subsystem: Styrene degradation

- (2-Naphthyl)methanol + NAD <-> 2-Naphthaldehyde + NADH + H+ in the cytosol. Alcohol:Nad+ Oxidoreductase (EC 1.1.1.1), encoded by eio:H9L01_00990 or cml:BN424_2072.
- 1-Naphthalenemethanol + NAD <-> 1-Naphthaldehyde + NADH + H+ in the cytosol. 1-Hydroxymethylnaphthalene:Nad+ Oxidoreductase (EC 1.1.1.1), encoded by eio:H9L01_00990 or cml:BN424_2072.
Subsystem: Naphthalene degradation

- 3,4-Dihydroxymandelaldehyde + NADH + H+ <-> 3,4-Dihydroxyphenylethyleneglycol + NAD in the cytosol. 3,4-Dihydroxyphenylglycolaldehyde Reductase (EC 1.1.1.1), encoded by eio:H9L01_00990 or cml:BN424_2072.
- 2 p-hydroxyphenylpyruvate + O2 -> 2 4-Hydroxyphenylacetate + 2 CO2 in the cytosol. 4-Hydroxyphenylpyruvate:oxygen oxidoreductase (decarboxylating) (EC 1.2.3.13), no gene assigned.
Subsystem: Tyrosine metabolism

- 4-Methylcatechol + O2 -> 2-Hydroxy-5-methyl-cis,cis-muconic semialdehyde + H+ in the cytosol. 4-Methylcatechol:oxygen 2,3-oxidoreductase(decyclizing) (EC 1.13.11.2), encoded by marr:BKP56_12390.
- 3-Methylcatechol + O2 -> 2-Hydroxy-6-oxo-hept-2,4-dienoate + H+ in the cytosol. 3-Methylcatechol:oxygen 2,3-oxidoreductase(decyclizing) (EC 1.13.11.2), encoded by marr:BKP56_12390.
Subsystem: Xylene degradation

- (R)-Lipoic acid + ATP -> PPi + Lipoyl-AMP in the cytosol. ATP:lipoate adenylyltransferase (EC 2.7.7.63), encoded by csh:Closa_1167 or mpg:Theba_1953 or gsa:FOC50_06595.
- Lipoyl-AMP + Apoprotein <-> Protein N6-(lipoyl)lysine + AMP + 2 H+ in the cytosol. rxn07585 (EC 2.7.7.63), encoded by csh:Closa_1167 or mpg:Theba_1953 or gsa:FOC50_06595.
Subsystem: Lipoic acid metabolism

- Acetoacetyl-CoA + H2O + Acetyl-CoA -> CoA + H+ + HMG-CoA in the cytosol. Hydroxymethylglutaryl Coa Synthase, Mitochondrial (EC 2.3.3.10, 4.1.3.5), encoded by vao:FA707_05135 or lalw:BTM29_06175.
Subsystem: Synthesis and degradation of ketone bodies

- N-Cyclohexylformamide + H+ <-> Cyclohexyl isocyanide + H2O in the cytosol. N-cyclohexylformamide hydro-lyase (EC 4.2.1.103), encoded by toq:HCG51_22895.
- 2-Oxepanone + H2O -> 6-Hydroxyhexanoate + H+ in the cytosol. epsilon-Caprolactone lactonohydrolase (EC 3.1.1.-, 3.1.1.17), encoded by psl:Psta_4204.
Subsystem: Caprolactam degradation

- 5-Hydroxyferuloyl-CoA + S-Adenosyl-L-methionine <-> Sinapoyl-CoA + S-Adenosyl-homocysteine + H+ in the cytosol. S-Adenosyl-L-Methionine:Caffeoyl-Coa 3-O-Methyltransferase (EC 2.1.1.104), encoded by bce:BC4378.
- beta-D-Glucosyl-2-coumarinate + H2O <-> 2-Coumarinate + beta-D-Glucose in the cytosol. Beta-D-Glucosyl-2-Coumarinate Glucohydrolase (EC 3.2.1.21), encoded by now:GBF35_11770.
Subsystem: Phenylpropanoid biosynthesis

- L-Tyrosine + 2-Oxoglutarate <-> p-hydroxyphenylpyruvate + L-Glutamate in the cytosol. Tyrosine Transaminase (EC 2.6.1.1, 2.6.1.5, 2.6.1.57), encoded by mdv:C5Q96_00430.
Subsystem: Ubiquinone and other terpenoid-quinone biosynthesis

- H2O + Trehalose 6-phosphate <-> beta-D-Glucose + beta-D-Glucose 6-phosphate in the cytosol. R06113 (EC 3.2.1.122, 3.2.1.93), encoded by carc:NY10_872 or cia:BEN51_10275 or clt:CM240_2555 or stj:SALIVA_1951.
Subsystem: trehalose degradation I (low osmolarity)

- 15(S)-HPETE + 2 GSH -> Oxidized glutathione + 15(S)-HETE + H2O in the cytosol. Glutathione: 15-HPETE oxidoreductase (EC 1.11.1.9), encoded by faa:HMPREF0389_01233.
- 5(S)-HPETE + 2 GSH -> 5-HETE + H2O + Oxidized glutathione in the cytosol. Glutathione: 5-HPETE oxidoreductase (EC 1.11.1.9), encoded by faa:HMPREF0389_01233.
Subsystem: Arachidonic acid metabolism

- GM2 + H2O <-> GM3 + N-Acetyl-beta-D-galactosamine in the cytosol. N-Acetyl-D-galactosaminyl-(N-acetylneuraminyl)-D-galactosyl-D- glucosylceramide N-acetylhexosaminohydrolase (EC 3.2.1.52), encoded by vil:CFK37_19315 or sor:SOR_0054 or sgw:D7D53_00670 or nmk:CHR53_23370 or ssv:SSU98_0630 or efa:EF0114.
Subsystem: Glycosphingolipid biosynthesis - ganglio series

- O-Acetyl-L-serine + Selenide <-> Selenocysteine + Acetate in the cytosol. O3-Acetyl-L-serine acetate-lyase (adding hydrogen sulfide) (EC 2.5.1.47), encoded by abae:CL176_11285.
Subsystem: superpathway of seleno-compound metabolism

- Phosphoenolpyruvate + Glycerone -> Pyruvate + Glycerone-phosphate in the cytosol. Phosphoenolpyruvate:glycerone phosphotransferase (EC 2.7.1.121), encoded by aey:CDG81_05300 or ctet:BN906_01910.
Subsystem: glycerol degradation V

- Butyryl-CoA + Acetyl-CoA <-> 3-Oxohexanoyl-CoA + CoA in the cytosol. Acetyl-Coa C-Acyltransferase, Putative / 3-Ketoacyl-Coa Thiolase, Putative (EC 2.3.1.16, 2.3.1.9), encoded by sub:SUB1804.
- Palmitoyl-CoA + H2O -> Palmitate + CoA + H+ in the cytosol. Palmitoyl-Coa Deacylase (EC 3.1.2.2, 3.1.2.22), encoded by nfl:COO91_01788.
Subsystem: Fatty acid elongation

- NAD + CoA + 2-Oxoglutarate <-> Succinyl-CoA + NADH + CO2 in the cytosol. 2-Oxoglutarate dehydrogenase complex (EC 1.2.1.M9, 1.2.4.2, 1.8.1.4), encoded by gsa:FOC50_05850 or csh:Closa_1168.
Subsystem: superpathway of cytosolic glycolysis (plants), pyruvate dehydrogenase and TCA cycle

- Glu-tRNA(Gln) + H2O + ATP + L-Glutamine <-> Gln-tRNA(Gln) + ADP + Phosphate + L-Glutamate + H+ in the cytosol. Glu-Trna(Gln):L-Glutamine Amido-Ligase(Adp-Forming) (EC 6.3.5.7), encoded by apr:Apre_0979 or fma:FMG_0572 or pmic:NW74_06700.
- Asn-tRNA(Asn) + ADP + Phosphate + L-Glutamate + 2 H+ <-> Asp-tRNA(Asn) + H2O + ATP + L-Glutamine in the cytosol. Asp-tRNA(Asn):L-glutamine amido-ligase (ADP-forming) (EC 6.3.5.6), encoded by apr:Apre_0979 or fma:FMG_0572 or pmic:NW74_06700.
Subsystem: Aminoacyl-tRNA biosynthesis

- D-Ribulose5-phosphate <-> D-Arabinose5-phosphate in the cytosol. D-Arabinose-5-Phosphate Aldose-Ketose-Isomerase (EC 5.3.1.13), encoded by dal:Dalk_3447 or aae:aq_1546.
Subsystem: superpathway of (Kdo)2-lipid A biosynthesis

- NADPH + FMN + H+ <-> NADP + FMNH2 in the cytosol. FMN reductase (EC 1.5.1.-, 1.5.1.29, 1.5.1.38), encoded by vte:BHY08_05990 or mbn:Mboo_1660.
Subsystem: Butirosin and neomycin biosynthesis

- Plasmenylethanolamine + H2O <-> Aminoethanol + 2-Acyl-1-(1-alkenyl)-sn-glycero-3-phosphate + H+ in the cytosol. R07385 (EC 3.1.4.4), encoded by fsi:Flexsi_0525.
Subsystem: Ether lipid metabolism

- 3-Oxostearoyl-CoA + NADPH + H+ <-> 3-Hydroxystearoyl-CoA + NADP in the cytosol. rxn07573 (EC 1.1.1.-), encoded by dwd:DSCW_59060.
Subsystem: Biosynthesis of unsaturated fatty acids

- scyllo-Inositol + NADP <-> 2-Inosose + NADPH + H+ in the cytosol. scyllo-inositol:NADP+ oxidoreductase (EC 1.1.1.-, 1.1.1.371), encoded by cbae:COR50_07885 or erm:EYR00_14325.
Subsystem: Inositol phosphate metabolism

- H+ + H2CO3 <-> H2O + CO2 in the cytosol. Carbonic acid hydro-lyase (EC 4.2.1.1), encoded by shi:Shel_09780.
Subsystem: cyanate degradation

- ATP + Acetate <-> ADP + Acetylphosphate in the cytosol. Acetate Kinase (Ec:2.7.2.1) (EC 2.7.2.15), encoded by phar:NCTC13077_01001.
- Phosphate + Acetyl-CoA <-> CoA + Acetylphosphate in the cytosol. Acetyl-Coa:Phosphate Acetyltransferase (EC 2.3.1.8), encoded by pmic:NW74_00275.
Subsystem: Taurine and hypotaurine metabolism

- 5-Formiminotetrahydrofolate + L-Glutamate <-> N-Formimino-L-glutamate + Tetrahydrofolate in the cytosol. 5-Formiminotetrahydrofolate:L-glutamate N-formiminotransferase (EC 2.1.2.5), encoded by acf:AciM339_1462.
- Imidazole acetaldehyde + H2O + NAD <-> 4-Imidazoleacetate + NADH + 2 H+ in the cytosol. Imidazole acetaldehyde:NAD+ oxidoreductase (EC 1.2.1.3), encoded by dho:Dia5BBH33_02840.
Subsystem: Histidine metabolism

- Butanal + NAD + CoA <-> NADH + H+ + Butyryl-CoA in the cytosol. butanal dehydrogenase (EC 1.2.1.10, 1.2.1.57, 1.2.1.87), encoded by cml:BN424_2072.
Subsystem: Butanoate metabolism

- 3-Aminopropanal + H2O + NAD <-> beta-Alanine + NADH + 2 H+ in the cytosol. 3-aminopropanal:NAD+ oxidoreductase (EC 1.2.1.-, 1.2.1.19, 1.2.1.3), encoded by dho:Dia5BBH33_02840.
Subsystem: beta-Alanine metabolism

- 3-Oxo-2-methylpropanoate + H2O + NAD <-> Methylmalonate + NADH + 2 H+ in the cytosol. (S)-Methylmalonate semialdehyde:NAD+ oxidoreductase (EC 1.2.1.3), encoded by dho:Dia5BBH33_02840.
Subsystem: Valine, leucine and isoleucine degradation

- Perillaldehyde + H2O + NAD <-> Perillic acid + NADH + 2 H+ in the cytosol. Aldehyde:NAD+ oxidoreductase (EC 1.2.1.3), encoded by dho:Dia5BBH33_02840.
Subsystem: Limonene and pinene degradation

- 6 Reduced-flavodoxins + H2O + ATP + 7 H+ + N2 <-> 6 Oxidized-flavodoxins + ADP + Phosphate + 2 NH3 in the cytosol. Reduced Flavodoxin:Dinitrogen Oxidoreductase (Atp-Hydrolysing) (EC 1.19.6.1), no gene assigned.
Subsystem: nitrogen fixation II (flavodoxin)

- Pyruvate + L-Aspartate4-semialdehyde -> Dihydrodipicolinate + 2 H2O + H+ in the cytosol. L-Aspartate-4-Semialdehyde Hydro-Lyase (Adding Pyruvate And Cyclizing) (EC 4.2.1.52), no gene assigned.
Subsystem: L-lysine biosynthesis I

- 2 Reduced-ferredoxins + 3 H+ + H2S + L-Aspartate4-semialdehyde <-> 2 Oxidized-ferredoxins + H2O + Homocysteine in the cytosol. rxn41427_c (EC 2.8.1.m), no gene assigned.
Subsystem: L-methionine biosynthesis IV (archaea)

- 2 NO <-> O2 + N2 in the cytosol. R09996, no gene assigned.
Subsystem: nitrite-dependent anaerobic methane oxidation

- Nitrite [extracellular] + Nitrate [extracellular] <-> Nitrate [cytosol] + Nitrite [cytosol]. nitrate transport in via nitrite antiport, no gene assigned.
Subsystem: nitrate reduction I (denitrification)

- L-Isoleucine + H2O + NAD <-> 3MOP + NADH + NH3 + H+ in the cytosol. L-Isoleucine:NAD+ oxidoreductase(deaminating) (EC 1.4.1.9), no gene assigned.
Subsystem: Valine, leucine and isoleucine biosynthesis

- 4-Hydroxyphenylacetate + H2O <-> Acetate + Quinol in the cytosol. aryl-ester hydrolase (EC 3.1.1.-, 3.1.1.2), no gene assigned.
Subsystem: Bisphenol degradation

- p-Aminophenol + H2O + H+ <-> NH3 + Quinol in the cytosol. benzene-1,4-diol synthase (EC 3.5.4.-), no gene assigned.
Subsystem: 4-aminophenol degradation

- 4 H+ + Nitrite + 3 NADH-P-OR-NOP <-> 2 H2O + NH3 + 3 NAD(P)+ in the cytosol. Nitrite reductase (NAD(P)H) (EC 1.7.1.4), no gene assigned.
Subsystem: nitrate reduction V (assimilatory)

- 2 Fe2+ [extracellular] <-> 2 Fe2+ [cytosol]. RXN-9458.ce, no gene assigned.
Subsystem: iron reduction and absorption

- 3 H2O + H2S + 6 Oxidized-ferredoxins <-> 6 H+ + Sulfite + 6 Reduced-ferredoxins in the cytosol. SULFITE-REDUCTASE-FERREDOXIN-RXN (EC 1.8.7.1), no gene assigned.
Subsystem: assimilatory sulfate reduction II

- NAD + 2 H2 + 2 Oxidized-ferredoxins <-> NADH + 3 H+ + 2 Reduced-ferredoxins in the cytosol. bifurcating [FeFe] hydrogenase (EC 1.12.1.4), no gene assigned.
Subsystem: hydrogen production I